Clostridium_sp_L2_50_kbase_refined (hzauzqy/Exogenous-Nutrients): Phenylalanine metabolism
Organism: an organism or community that the file does not name
11 reactions and 11 genes.

1. 3-deoxy-D-arabino-heptulosonate 7-phosphate synthetase, EC 2.5.1.54
   D-Erythrose 4-phosphate + H2O + Phosphoenolpyruvate → 2-Dehydro-3-deoxy-D-arabino-heptonate 7-phosphate + phosphate  (cytosol)
   Genes: Clostridium_sp._L2-50.fna_assembly.RAST.CDS.1963

2. 3-dehydroquinate synthase, EC 4.2.3.4
   2-Dehydro-3-deoxy-D-arabino-heptonate 7-phosphate → 3-Dehydroquinate + phosphate  (cytosol)
   Genes: Clostridium_sp._L2-50.fna_assembly.RAST.CDS.1705

3. 3-dehydroquinate dehydratase, irreversible, EC 4.2.1.10
   3-Dehydroquinate → 3-Dehydroshikimate + H2O  (cytosol)
   Genes: Clostridium_sp._L2-50.fna_assembly.RAST.CDS.1256

4. shikimate dehydrogenase, EC 1.1.1.25, 1.1.1.282
   3-Dehydroshikimate + H+ + NADPH ⇌ NADP+ + Shikimate  (cytosol)
   Genes: Clostridium_sp._L2-50.fna_assembly.RAST.CDS.111

5. shikimate kinase, EC 2.7.1.71
   ATP + Shikimate → ADP + H+ + Shikimate 5-phosphate  (cytosol)
   Genes: Clostridium_sp._L2-50.fna_assembly.RAST.CDS.1404

6. 3-phosphoshikimate 1-carboxyvinyltransferase, EC 2.5.1.19
   Phosphoenolpyruvate + Shikimate 5-phosphate ⇌ 5-O-(1-Carboxyvinyl)-3-phosphoshikimate + phosphate  (cytosol)
   Genes: Clostridium_sp._L2-50.fna_assembly.RAST.CDS.1387

7. chorismate synthase, EC 4.2.3.5
   5-O-(1-Carboxyvinyl)-3-phosphoshikimate → chorismate + phosphate  (cytosol)
   Genes: Clostridium_sp._L2-50.fna_assembly.RAST.CDS.1826

8. chorismate mutase, EC 5.4.99.5
   chorismate → Prephenate  (cytosol)
   Genes: Clostridium_sp._L2-50.fna_assembly.RAST.CDS.1598 or Clostridium_sp._L2-50.fna_assembly.RAST.CDS.1598

9. prephenate dehydratase, EC 4.2.1.51, 4.2.1.91
   H+ + Prephenate → CO2 + H2O + keto-phenylpyruvate  (cytosol)
   Genes: Clostridium_sp._L2-50.fna_assembly.RAST.CDS.1598 or Clostridium_sp._L2-50.fna_assembly.RAST.CDS.1598

10. Phenylalanine Transaminase, EC 2.6.1.1, 2.6.1.5, 2.6.1.57
   2-Oxoglutarate + L-phenylalanine ⇌ L-glutamate + keto-phenylpyruvate  (cytosol)
   Genes: Clostridium_sp._L2-50.fna_assembly.RAST.CDS.461 or Clostridium_sp._L2-50.fna_assembly.RAST.CDS.1279 or Clostridium_sp._L2-50.fna_assembly.RAST.CDS.461

11. 4-hydroxy-2-oxopentanoate aldolase, EC 4.1.2, 4.1.2.n4, 4.1.3.39
   4-Hydroxy-2-oxopentanoate → Acetaldehyde + Pyruvate  (cytosol)
   Genes: Clostridium_sp._L2-50.fna_assembly.RAST.CDS.2341

Genes: Clostridium_sp._L2-50.fna_assembly.RAST.CDS.1598, Clostridium_sp._L2-50.fna_assembly.RAST.CDS.1826, Clostridium_sp._L2-50.fna_assembly.RAST.CDS.1963, Clostridium_sp._L2-50.fna_assembly.RAST.CDS.1705, Clostridium_sp._L2-50.fna_assembly.RAST.CDS.1256, Clostridium_sp._L2-50.fna_assembly.RAST.CDS.2341, Clostridium_sp._L2-50.fna_assembly.RAST.CDS.461, Clostridium_sp._L2-50.fna_assembly.RAST.CDS.1279, Clostridium_sp._L2-50.fna_assembly.RAST.CDS.1387, Clostridium_sp._L2-50.fna_assembly.RAST.CDS.111, Clostridium_sp._L2-50.fna_assembly.RAST.CDS.1404